SNB_75_Zielinski_2017_core (PhysiCelldFBA/dfba_sbml_models): Urea cycle/amino group metabolism
Organism: Homo sapiens
8 reactions and 6 genes.
The model file names no subsystems; reactions are grouped by the subsystem or pathway that their identifiers have in BiGG, VMH, KEGG or MetaCyc, so a group may be only a fragment of its pathway.

1. arginase (m) (ARGNm), EC 3.5.3.1
   L-Arginine + H2O → Ornithine + Urea  (mitochondrion)
   Genes: ARG2

2. ornithine carbamoyltransferase, irreversible (OCBTm), EC 2.1.3.3
   Carbamoyl phosphate + Ornithine → L-Citrulline + H+ + Phosphate  (mitochondrion)
   Genes: OTC

3. ornithine transaminase reversible (m) (ORNTArm), EC 2.6.1.13
   2-Oxoglutarate + Ornithine ⇌ L-Glutamate + L-Glutamate 5-semialdehyde  (mitochondrion)
   Genes: OAT

4. glutamate 5-kinase (m) (GLU5Km), EC 2.7.2.11
   ATP + L-Glutamate → ADP + L-Glutamate 5-phosphate  (mitochondrion)
   Genes: ALDH18A1

5. glutamate-5-semialdehyde dehydrogenase (m) (G5SDym), EC 1.2.1.41
   L-Glutamate 5-phosphate + H+ + NADPH → L-Glutamate 5-semialdehyde + NADP+ + Phosphate  (mitochondrion)
   Genes: ALDH18A1

6. Urea transport via diffusion (UREAtm)
   Urea [cytosol] ⇌ Urea [mitochondrion]
   Genes: AQP9

7. glycine amidinotransferase (c) (GLYAMDTRc), EC 2.1.4.1
   L-Arginine + Glycine ⇌ Guanidinoacetate + Ornithine  (cytosol)
   Genes: GATM

8. HCO3 equilibration reaction (HCO3Em), EC 4.2.1.1
   CO2 + H2O ⇌ H+ + Bicarbonate  (mitochondrion)

Genes: ARG2, ALDH18A1, GATM, OTC, OAT, AQP9